Tetracycline biosynthesis in Jannaschia sp. (strain CCS1)
Subsystem of Path2Models BMID000000141848, a genome-scale metabolic model of Jannaschia sp. (strain CCS1). It holds 1 reaction and 4 genes.
The model assigns no subsystems; reactions are grouped by the KEGG pathway of their KEGG reaction, so a group may be only a fragment of its pathway. Arrows are two-way because the pipeline did not curate directions.

1. Acetyl-CoA:carbon-dioxide ligase (ADP-forming), EC 6.4.1.2
   H(+) + malonyl-CoA(5-) + ADP + phosphate <-> acetyl-CoA(4-) + ATP + bicarbonate  (intracellular)
   Genes: Jann_0060 or Jann_0473 or Jann_2714 or Jann_2715
   KEGG R00742